Organism: Fusobacterium nucleatum subsp. animalis 4_8
Category: Metabolite Pathway / Metabolic
Propagated by homology from SMP0001902

Summary:
GTP, produced in the nucleotide de novo biosyntheis pathway, interacts with a water molecule through a GTP cyclohydrolase resulting in a formate, hydrogen ion and a 7,8-dihydroneopterin 3'-triphosphate. The latter compound interacts with a water molecule through a dihydroneopterin triphosphate pyrophosphohydrolase resulting in the release of a pyrophosphate, a hydrogen ion and a 7,8-dihydroneopterin 3'-phosphate. The latter compound interacts with water spontaneously resulting in the release of a phosphate and a 7,8 dihydroneopterin. The latter compound interacts with a dihydroneopterin aldolase resulting in the release of a glycolaldehyde and a 6-hydroxymethyl-7,8-dihydropterin. This compound then is then diphosphorylated by reacting with a ATP driven 6-hydroxymethyl-7,8-dihydropterin pyrophosphokinase resulting in the release of a hydrogen ion, an AMP and 6-hydroxymethyl-7,8-dihydropterin diphosphate. GTP interacts with a cyclic pyranopterin monophosphate synthase resulting in the release of a diphosphate and a cyclic pyranopterin phosphate. The latter compound interacts with a thiocarboxylated small subunit of molybdopterin synthase (a protein) and a water molecule through a molybdopterin synthase resulting in the release of 4 hydrogen ions, 2 small subunits of molybdopterin synthase and a molybdopterin. The molybdopterin interacts with an ATP and a hydrogen ion through a molybdopterin adenylyltransferase resulting in the release of a diphosphate and a molybdopterin adenine dinucleotide. The latter compound is then metabolized by a hydrogen ion and a molybdate through a molybdopterin molybdenumtransferase resulting in the release of an AMP, a water molecule and a molybdopterin cofactor. The molybdopterin cofactor can procede to the guanylyl molybdenum cofactor biosynthesis pathway or it can be metabolized into a cytidylyl molybdenum cofactor by interacting with a CTP and a hydrogen ion through a molybdenym cofactor cytidylyltransferase resulting in the release of a pyrophosphate and a cytidyllyl molybdenum cofactor

Pathway: GTP Degradation and Molybdenum Cofactor Biosynthesis (SMP0455495)